Biotin metabolism in Saccharomyces cerevisiae S288C
Subsystem of Model Exported from COBRA Toolbox (hongzhonglu/yeast_GEM_multi_omics_analysis), a genome-scale metabolic model of Saccharomyces cerevisiae S288C. It holds 3 reactions and 2 genes.

reaction | equation | compartment | EC | gene rule | PMID
r_0094: 8-amino-7-oxononanoate synthase | H+ + L-alanine + pimeloyl-CoA -> 8-amino-7-oxononanoate + CO2 + CoA | cytoplasm | - | - | -
r_0229: biotin synthase | dethiobiotin + polysulphur <-> biotin + 2 H+ | cytoplasm | - | BIO2 [YGR286C] | -
r_0230: biotin-[acetyl-CoA-carboxylase] ligase | ATP + biotin + H+ -> biotinyl-5'-AMP + diphosphate | cytoplasm | - | BPL1 [YDL141W] | -